SRR9222354.asm1 (Gibbons-Lab/2021_microbiome_course_data): Polyprenyl Metabolism
Organism: an organism or community that the file does not name
6 reactions and 3 genes.
The model file names no subsystems; reactions are grouped by the subsystem or pathway that their identifiers have in BiGG, VMH, KEGG or MetaCyc, so a group may be only a fragment of its pathway.

reaction | equation | compartment | EC | gene rule | PMID
HMEDS | 2-C-methyl-D-erythritol 2,4-cyclodiphosphate + 2 Reduced ferredoxin -> 2 Oxidized ferredoxin + H2O + Hmbpp c | cytosol | - | k79_73_43 | -
HMEDR | 2 H+ + Hmbpp c + Nicotinamide adenine dinucleotide - reduced -> H2O + Isopentenyl diphosphate + Nicotinamide adenine dinucleotide | cytosol | - | - | -
DPPS: Decaprenyl synthase | Farnesyl diphosphate + 7 Isopentenyl diphosphate -> All trans Decaprenyl diphosphate + 7 Diphosphate | cytosol | 2.5.1.91 | k79_3_19 or k79_91_77 | -
UDPDPS: Undecaprenyl-diphosphate synthase | All trans Decaprenyl diphosphate + Isopentenyl diphosphate + H+ -> Diphosphate + Undecaprenyl diphosphate | cytosol | - | k79_3_19 | -
IPDPUDCT | Geranylgeranyl diphosphate + 7 Isopentenyl diphosphate + H+ -> 7 Diphosphate + Undecaprenyl diphosphate | cytosol | - | k79_3_19 | -
MECDPDH: 2C-methyl-D-erythritol 2,4 cyclodiphosphate dehydratase | 2-C-methyl-D-erythritol 2,4-cyclodiphosphate + H+ -> 1-hydroxy-2-methyl-2-(E)-butenyl 4-diphosphate + H2O | cytosol | - | k79_73_43 | -

Genes: k79_3_19, k79_91_77, k79_73_43